L_lactis_310 (DriesClose/Validation-PaRMMoSaHN): ubiquinol-10 biosynthesis (eukaryotic)
Organism: an organism or community that the file does not name
5 reactions and 1 gene.

reaction | equation | compartment | EC | gene rule | PMID
rxn03391_c0: rxn03391 | S-Adenosyl-L-methionine + 2-Hexaprenyl-6-methoxy-1,4-benzoquinone -> H+ + S-Adenosyl-homocysteine + 2-Hexaprenyl-3-methyl-6-methoxy-1,4-benzoquinone | cytosol | 2.1.1.201 | MAHDIM_09405 | -
rxn03397_c0 | S-Adenosyl-L-methionine + 2-Octaprenyl-6-methoxy-1,4-benzoquinone -> H+ + S-Adenosyl-homocysteine + 2-Octaprenyl-3-methyl-6-methoxy-1,4-benzoquinone | cytosol | 2.1.1.201 | MAHDIM_09405 | -
rxn09039_c0: 2-Octaprenyl-6-methoxy-benzoquinol methylase | S-Adenosyl-L-methionine + 2-Octaprenyl-6-methoxy-1,4-benzoquinol -> H+ + S-Adenosyl-homocysteine + 2-Octaprenyl3-methyl-6-methoxy- 1,4-benzoquinol | cytosol | 2.1.1.201 | MAHDIM_09405 | -
rxn10785_c0: (2E,6E)-farnesyl-diphosphate:isopentenyl-diphosphate farnesyltranstransferase (adding 7 isopentenyl units) | 7 Isopentenyldiphosphate + Farnesyldiphosphate -> 7 PPi + 7 H+ + all trans Decaprenyl diphosphate | cytosol | 2.5.1.91 | - | -
rxn15783_c0: R08774 | S-Adenosyl-L-methionine + 2-Polyprenyl-6-methoxy-1,4-benzoquinone -> H+ + S-Adenosyl-homocysteine + 2-Polyprenyl-3-methyl-6-methoxy-1,4-benzoquinone | cytosol | 2.1.1.201 | MAHDIM_09405 | -